Drug metabolism in Streptococcus pneumoniae 23F
Subsystem of AGORA2 Streptococcus pneumoniae 23F, a genome-scale metabolic model of Streptococcus pneumoniae 23F, version 2.01. It holds 5 reactions and 3 genes.

1. Chloramphenicol Microbiota nitroreduction
   Chloramphenicol + H+ + NADPH ⇌ H2O + NADP+ + Nitrosochloramphenicol  (cytosol)
   Genes: 216600.3.464.peg

2. Clonazepam Microbiota nitroreduction
   Clonazepam + 3 H+ + 3 NADPH ⇌ 7-Aminoclonazepam + 2 H2O + 3 NADP+  (cytosol)
   Genes: 216600.3.464.peg

3. Cytidine Deaminase (Gemcitabine)
   Gemcitabine + H2O + H+ → 2,2-Difluorodeoxyuridine + Ammonium  (cytosol)
   Genes: 216600.3.648.peg

4. B-Galactosidase (Lactulose), Extracellular
   H2O + Lactulose → D-Fructose + D-Galactose  (extracellular space)
   Genes: 216600.3.482_8.peg

5. Nitrazepam Microbiota nitroreduction
   3 H+ + 3 NADPH + Nitrazepam, Benzalin, Neozepam ⇌ 7-Amino Nitrozepam + 2 H2O + 3 NADP+  (cytosol)
   Genes: 216600.3.464.peg